# Metabolic pathways - Aquila chrysaetos chrysaetos (golden eagle) (part 2 of 14)
KEGG pathway achc01100
Organism: Aquila chrysaetos chrysaetos (golden eagle) (Eukaryotes > Animals > Birds > Accipitriformes)
Derived from the reference map by orthology, which does not show that the pathway is active here.

Citrate cycle (TCA cycle, Krebs cycle) (module M00009, complete in this genome)
(5) [Dihydrolipoyllysine-residue succinyltransferase] S-succinyldihydrolipoyllysine => Succinyl-CoA + Enzyme N6-(dihydrolipoyl)lysine. Succinyl-CoA + Enzyme N6-(dihydrolipoyl)lysine <=> CoA + [Dihydrolipoyllysine-residue succinyltransferase] S-succinyldihydrolipoyllysine (R02570, EC 2.3.1.61). Catalysed by 2-oxoglutarate dehydrogenase E2 component (dihydrolipoamide succinyltransferase): DLST (115351016).
(6) Enzyme N6-(dihydrolipoyl)lysine <=> Enzyme N6-(lipoyl)lysine. Enzyme N6-(dihydrolipoyl)lysine + NAD+ <=> Enzyme N6-(lipoyl)lysine + NADH + H+ (R07618, EC 1.8.1.4). Catalysed by dihydrolipoyl dehydrogenase: DLD (115341100).
(7) Succinyl-CoA <=> Succinate. GTP + Succinate + CoA <=> GDP + Orthophosphate + Succinyl-CoA (R00432, EC 6.2.1.4). Catalysed by succinyl-CoA synthetase alpha subunit: SUCLG1 (115343330); succinyl-CoA synthetase beta subunit: SUCLG2 (115333264), SUCLA2 (115350638). Alternatively: ITP + Succinate + CoA <=> IDP + Orthophosphate + Succinyl-CoA (R00727, EC 6.2.1.4). Catalysed by succinyl-CoA synthetase alpha subunit: SUCLG1; succinyl-CoA synthetase beta subunit: SUCLG2, SUCLA2.
(8) Succinate <=> Fumarate. Quinone + Succinate <=> Hydroquinone + Fumarate (R02164, EC 1.3.5.1). Catalysed by succinate dehydrogenase (ubiquinone) flavoprotein subunit: SDHA (115340387); succinate dehydrogenase (ubiquinone) iron-sulfur subunit: SDHB (115343005); succinate dehydrogenase (ubiquinone) cytochrome b560 subunit: SDHC (115346067); succinate dehydrogenase (ubiquinone) membrane anchor subunit: SDHD (115345011).
(9) Fumarate <=> (S)-Malate. (S)-Malate <=> Fumarate + H2O (R01082, EC 4.2.1.2). Catalysed by fumarate hydratase, class II: FH (115340039).
(10) (S)-Malate <=> Oxaloacetate. (S)-Malate + NAD+ <=> Oxaloacetate + NADH + H+ (R00342, EC 1.1.1.37). Catalysed by malate dehydrogenase: MDH1 (115344591); malate dehydrogenase: MDH2 (115347339).

Pentose phosphate pathway (Pentose phosphate cycle) (module M00004, complete in this genome)
(1) beta-D-Glucose 6-phosphate <=> D-Glucono-1,5-lactone 6-phosphate. beta-D-Glucose 6-phosphate + NADP+ <=> D-Glucono-1,5-lactone 6-phosphate + NADPH + H+ (R02736, EC 1.1.1.363, 1.1.1.49). Catalysed by hexose-6-phosphate dehydrogenase: H6PD (115343018).
(2) D-Glucono-1,5-lactone 6-phosphate <=> 6-Phospho-D-gluconate. D-Glucono-1,5-lactone 6-phosphate + H2O <=> 6-Phospho-D-gluconate (R02035, EC 3.1.1.31). Catalysed by 6-phosphogluconolactonase: PGLS (115348528); hexose-6-phosphate dehydrogenase: H6PD.
(3) 6-Phospho-D-gluconate <=> D-Ribulose 5-phosphate. 6-Phospho-D-gluconate + NADP+ <=> D-Ribulose 5-phosphate + CO2 + NADPH + H+ (R01528, EC 1.1.1.44). Catalysed by 6-phosphogluconate dehydrogenase: PGD (115342705). Alternatively: 6-Phospho-D-gluconate + NAD+ <=> D-Ribulose 5-phosphate + CO2 + NADH + H+ (R10221, EC 1.1.1.343). Catalysed by 6-phosphogluconate dehydrogenase: PGD.
(4) D-Ribulose 5-phosphate <=> D-Xylulose 5-phosphate (R01529, EC 5.1.3.1). Catalysed by ribulose-phosphate 3-epimerase: RPE (115342989).
(5) From the product of step 3: D-Ribulose 5-phosphate <=> D-Ribose 5-phosphate. D-Ribose 5-phosphate <=> D-Ribulose 5-phosphate (R01056, EC 5.3.1.6). Catalysed by ribose 5-phosphate isomerase A: RPIA (115342411).
(6) D-Ribose 5-phosphate + D-Xylulose 5-phosphate <=> Sedoheptulose 7-phosphate + D-Glyceraldehyde 3-phosphate. Sedoheptulose 7-phosphate + D-Glyceraldehyde 3-phosphate <=> D-Ribose 5-phosphate + D-Xylulose 5-phosphate (R01641, EC 2.2.1.1). Catalysed by transketolase: TKT (115353774).
(7) Sedoheptulose 7-phosphate + D-Glyceraldehyde 3-phosphate <=> D-Erythrose 4-phosphate + D-Fructose 6-phosphate (R08575, EC 2.2.1.2). Catalysed by transaldolase: TALDO1 (115351994).
(8) D-Erythrose 4-phosphate + D-Xylulose 5-phosphate <=> D-Fructose 6-phosphate + D-Glyceraldehyde 3-phosphate. D-Fructose 6-phosphate + D-Glyceraldehyde 3-phosphate <=> D-Erythrose 4-phosphate + D-Xylulose 5-phosphate (R01067, EC 2.2.1.1). Catalysed by transketolase: TKT.
(9) D-Fructose 6-phosphate <=> alpha-D-Glucose 6-phosphate. alpha-D-Glucose 6-phosphate <=> D-Fructose 6-phosphate (R13199, EC 5.3.1.9). Catalysed by glucose-6-phosphate isomerase: GPI (115345742).
(10) alpha-D-Glucose 6-phosphate <=> beta-D-Glucose 6-phosphate (R02739, EC 5.3.1.9). Catalysed by glucose-6-phosphate isomerase: GPI.

Glycolysis (Embden-Meyerhof pathway), glucose => pyruvate (module M00001, complete in this genome)
(1) alpha-D-Glucose <=> alpha-D-Glucose 6-phosphate. ATP + alpha-D-Glucose <=> ADP + alpha-D-Glucose 6-phosphate (R01786, EC 2.7.1.1, 2.7.1.2). Catalysed by hexokinase: HK3 (115334278), 115348109, 115348479, HK2 (115349893); glucokinase: GCK (115349907). Alternatively: alpha-D-Glucose + ADP <=> alpha-D-Glucose 6-phosphate + AMP (R09085, EC 2.7.1.147). Catalysed by ADP-dependent glucokinase: ADPGK (115341124).
(2) alpha-D-Glucose 6-phosphate <=> D-Fructose 6-phosphate. Reaction R13199 (GPI), as in step 9 of module M00004.
(3) D-Fructose 6-phosphate <=> D-Fructose 1,6-bisphosphate. ATP + D-Fructose 6-phosphate <=> ADP + D-Fructose 1,6-bisphosphate (R00756, EC 2.7.1.11). Catalysed by 6-phosphofructokinase 1: PFKP (115338740), PFKL (115347581), PFKM (115350862).
(4) D-Fructose 1,6-bisphosphate <=> Glycerone phosphate + D-Glyceraldehyde 3-phosphate (R01068, EC 4.1.2.13). Catalysed by fructose-bisphosphate aldolase, class I: ALDOB (115336543), ALDOC (115347434).
(5) Glycerone phosphate <=> D-Glyceraldehyde 3-phosphate. D-Glyceraldehyde 3-phosphate <=> Glycerone phosphate (R01015, EC 5.3.1.1). Catalysed by triosephosphate isomerase (TIM): TPI1 (115344002).
(6) D-Glyceraldehyde 3-phosphate <=> 3-Phospho-D-glyceroyl phosphate. D-Glyceraldehyde 3-phosphate + Orthophosphate + NAD+ <=> 3-Phospho-D-glyceroyl phosphate + NADH + H+ (R01061, EC 1.2.1.12). Catalysed by glyceraldehyde 3-phosphate dehydrogenase (phosphorylating): GAPDH (115343703).
(7) 3-Phospho-D-glyceroyl phosphate <=> 3-Phospho-D-glycerate. ATP + 3-Phospho-D-glycerate <=> ADP + 3-Phospho-D-glyceroyl phosphate (R01512, EC 2.7.2.3). Catalysed by phosphoglycerate kinase: PGK1 (115333643).
(8) 3-Phospho-D-glycerate <=> 2-Phospho-D-glycerate. 2-Phospho-D-glycerate <=> 3-Phospho-D-glycerate (R01518, EC 5.4.2.11). Catalysed by 2,3-bisphosphoglycerate-dependent phosphoglycerate mutase: PGAM1 (115348181); bisphosphoglycerate/phosphoglycerate mutase: BPGM (115352328).
(9) 2-Phospho-D-glycerate <=> Phosphoenolpyruvate. 2-Phospho-D-glycerate <=> Phosphoenolpyruvate + H2O (R00658, EC 4.2.1.11). Catalysed by enolase 1/2/3: ENO3 (115338392), ENO1 (115342950), ENO2 (115343823); enolase 4: ENO4 (115348343).
(10) Phosphoenolpyruvate <=> Pyruvate. ATP + Pyruvate <=> ADP + Phosphoenolpyruvate (R00200, EC 2.7.1.40). Catalysed by pyruvate kinase: PKM (115342324).

Lysine degradation, lysine => saccharopine => acetoacetyl-CoA (module M00032, complete in this genome)
(1) L-Lysine <=> N6-(L-1,3-Dicarboxypropyl)-L-lysine. N6-(L-1,3-Dicarboxypropyl)-L-lysine + NADP+ + H2O <=> L-Lysine + 2-Oxoglutarate + NADPH + H+ (R00716, EC 1.5.1.8). Catalysed by alpha-aminoadipic semialdehyde synthase: AASS (115341719).
(2) N6-(L-1,3-Dicarboxypropyl)-L-lysine <=> L-2-Aminoadipate 6-semialdehyde. N6-(L-1,3-Dicarboxypropyl)-L-lysine + NAD+ + H2O <=> L-Glutamate + L-2-Aminoadipate 6-semialdehyde + NADH + H+ (R02313, EC 1.5.1.9). Catalysed by alpha-aminoadipic semialdehyde synthase: AASS.
(3) L-2-Aminoadipate 6-semialdehyde <=> L-2-Aminoadipate. L-2-Aminoadipate 6-semialdehyde + NAD+ + H2O <=> L-2-Aminoadipate + NADH + H+ (R03102, EC 1.2.1.31). Catalysed by aldehyde dehydrogenase family 7 member A1: ALDH7A1 (115336625). Alternatively: L-2-Aminoadipate 6-semialdehyde + NADP+ + H2O <=> L-2-Aminoadipate + NADPH + H+ (R03103, EC 1.2.1.31). Catalysed by aldehyde dehydrogenase family 7 member A1: ALDH7A1.
(4) L-2-Aminoadipate <=> 2-Oxoadipate. L-2-Aminoadipate + 2-Oxoglutarate <=> 2-Oxoadipate + L-Glutamate (R01939, EC 2.6.1.39). Catalysed by kynurenine/2-aminoadipate aminotransferase: AADAT (115343624).
(5) 2-Oxoadipate + Enzyme N6-(lipoyl)lysine => [Dihydrolipoyllysine-residue succinyltransferase] S-glutaryldihydrolipoyllysine. 2-Oxoadipate + Enzyme N6-(lipoyl)lysine <=> [Dihydrolipoyllysine-residue succinyltransferase] S-glutaryldihydrolipoyllysine + CO2 (R01940, EC 1.2.4.-). Catalysed by 2-oxoadipate dehydrogenase E1 component: DHTKD1 (115341776). Alternatively: 2-Oxoadipate + Thiamin diphosphate <=> 4-Carboxy-1-hydroxybutyryl-ThPP + CO2 (R13166, EC 1.2.4.-). Catalysed by 2-oxoadipate dehydrogenase E1 component: DHTKD1. Then: 4-Carboxy-1-hydroxybutyryl-ThPP + Enzyme N6-(lipoyl)lysine <=> [Dihydrolipoyllysine-residue succinyltransferase] S-glutaryldihydrolipoyllysine + Thiamin diphosphate (R13167, EC 1.2.4.-). Catalysed by 2-oxoadipate dehydrogenase E1 component: DHTKD1.
(6) [Dihydrolipoyllysine-residue succinyltransferase] S-glutaryldihydrolipoyllysine => Glutaryl-CoA. Glutaryl-CoA + Enzyme N6-(dihydrolipoyl)lysine <=> CoA + [Dihydrolipoyllysine-residue succinyltransferase] S-glutaryldihydrolipoyllysine (R02571, EC 2.3.1.61). Catalysed by 2-oxoglutarate dehydrogenase E2 component (dihydrolipoamide succinyltransferase): DLST.
* Alternative to steps 5-6: 2-Oxoadipate <=> Glutaryl-CoA. 2-Oxoadipate + CoA + NAD+ <=> Glutaryl-CoA + CO2 + NADH + H+ (R01933, EC 1.2.1.-). Catalysed by dihydrolipoyl dehydrogenase: DLD; 2-oxoglutarate dehydrogenase E2 component (dihydrolipoamide succinyltransferase): DLST; 2-oxoadipate dehydrogenase E1 component: DHTKD1.
(7) New starting compound: Enzyme N6-(dihydrolipoyl)lysine <=> Enzyme N6-(lipoyl)lysine. Reaction R07618 (DLD), as in step 6 of module M00009.
(8) From the product of step 6: Glutaryl-CoA <=> Crotonoyl-CoA. Glutaryl-CoA + Electron-transferring flavoprotein <=> Crotonoyl-CoA + Reduced electron-transferring flavoprotein + CO2 (R02488, EC 1.3.8.6). Catalysed by glutaryl-CoA dehydrogenase: GCDH (115338005).
(9) Crotonoyl-CoA <=> (S)-3-Hydroxybutanoyl-CoA. Reaction R03026 (ECHS1, EHHADH, HADHA), as in step 26 of module M00087.
(10) (S)-3-Hydroxybutanoyl-CoA <=> Acetoacetyl-CoA. Reaction R01975 (HADH, EHHADH), as in step 27 of module M00087.

GPI-anchor biosynthesis, core oligosaccharide (module M00065, complete in this genome)
(1) 1-Phosphatidyl-D-myo-inositol <=> (GlcNAc)1 (Ino-P)1. UDP-N-acetyl-D-glucosamine + 1-Phosphatidyl-D-myo-inositol <=> UDP + G00143 (R05916, EC 2.4.1.198). Catalysed by phosphatidylinositol N-acetylglucosaminyltransferase subunit A: PIGA (115334689); phosphatidylinositol N-acetylglucosaminyltransferase subunit H: PIGH (115333535); phosphatidylinositol N-acetylglucosaminyltransferase subunit C: PIGC (115348820); phosphatidylinositol N-acetylglucosaminyltransferase subunit Q: PIGQ (115335606); phosphatidylinositol N-acetylglucosaminyltransferase subunit P: PIGP (115343977); dolichol phosphate-mannose biosynthesis regulatory protein: DPM2 (115334784); phosphatidylinositol N-acetylglucosaminyltransferase subunit Y: PIGY (115335187).
(2) (GlcNAc)1 (Ino-P)1 <=> (GlcN)1 (Ino-P)1. G00143 + H2O <=> G00144 + Acetate (R05917, EC 3.5.1.89). Catalysed by N-acetylglucosaminylphosphatidylinositol deacetylase: PIGL (115346877).
(3) (GlcN)1 (Ino-P)1 <=> (GlcN)1 (Ino(acyl)-P)1. G00144 + Palmitoyl-CoA <=> G00145 + CoA (R05918, EC 2.3.-.-). Catalysed by glucosaminylphosphatidylinositol acyltransferase: PIGW (115347493).
(4) (GlcN)1 (Ino(acyl)-P)1 <=> (GlcN)1 (Ino(acyl)-P)1 (Man)1. Dolichyl phosphate D-mannose + G00145 <=> Dolichyl phosphate + G00146 (R05919, EC 2.4.1.-). Catalysed by GPI mannosyltransferase 1 subunit M: PIGM (115350299); GPI mannosyltransferase 1 subunit X: PIGX (115346857).
(5) (GlcN)1 (Ino(acyl)-P)1 (Man)1 <=> (GlcN)1 (Ino(acyl)-P)1 (Man)2. G00146 + Dolichyl phosphate D-mannose <=> G13128 + Dolichyl phosphate (R12350, EC 2.4.1.-). Catalysed by GPI mannosyltransferase 2: PIGV (115352070).
(6) (GlcN)1 (Ino(acyl)-P)1 (Man)2 <=> (GlcN)1 (Ino(acyl)-P)1 (Man)2 (EtN)1 (P)1. G13128 + Phosphatidylethanolamine <=> G00148 + 1,2-Diacyl-sn-glycerol (R12351, EC 2.7.-.-). Catalysed by GPI ethanolamine phosphate transferase 1: PIGN (115353009).
(7) (GlcN)1 (Ino(acyl)-P)1 (Man)2 (EtN)1 (P)1 <=> (GlcN)1 (Ino(acyl)-P)1 (Man)3 (EtN)1 (P)1. Dolichyl phosphate D-mannose + G00148 <=> Dolichyl phosphate + G00149 (R05922, EC 2.4.1.-). Catalysed by GPI mannosyltransferase 3: PIGB (115341412).
(8) (GlcN)1 (Ino(acyl)-P)1 (Man)3 (EtN)1 (P)1 <=> (GlcN)1 (Ino(acyl)-P)1 (Man)3 (EtN)2 (P)2. Phosphatidylethanolamine + G00149 <=> 1,2-Diacyl-sn-glycerol + G13044 (R08107, EC 2.7.-.-). Catalysed by GPI ethanolamine phosphate transferase 2/3 subunit F: PIGF (115349747); GPI ethanolamine phosphate transferase 3 subunit O: PIGO (115336746).
(9) (GlcN)1 (Ino(acyl)-P)1 (Man)3 (EtN)2 (P)2 <=> (GlcN)1 (Ino(acyl)-P)1 (Man)3 (EtN)3 (P)3. Phosphatidylethanolamine + G13044 <=> 1,2-Diacyl-sn-glycerol + G13152 (R12702, EC 2.7.-.-). Catalysed by GPI ethanolamine phosphate transferase 2/3 subunit F: PIGF; ethanolamine phosphate transferase 2 subunit G: PIGG (115336422).

Gluconeogenesis, oxaloacetate => fructose-6P (module M00003, complete in this genome)
(1) Oxaloacetate <=> Phosphoenolpyruvate. GTP + Oxaloacetate <=> GDP + Phosphoenolpyruvate + CO2 (R00431, EC 4.1.1.32). Catalysed by phosphoenolpyruvate carboxykinase (GTP): 115338139, PCK1 (115339906). Alternatively: ITP + Oxaloacetate <=> IDP + Phosphoenolpyruvate + CO2 (R00726, EC 4.1.1.32). Catalysed by phosphoenolpyruvate carboxykinase (GTP): 115338139, PCK1.
(2) Phosphoenolpyruvate <=> 2-Phospho-D-glycerate. Reaction R00658 (ENO3, ENO1, ENO2, ENO4), as in step 9 of module M00001.
(3) 2-Phospho-D-glycerate <=> 3-Phospho-D-glycerate. Reaction R01518 (PGAM1, BPGM), as in step 8 of module M00001.
(4) 3-Phospho-D-glycerate <=> 3-Phospho-D-glyceroyl phosphate. Reaction R01512 (PGK1), as in step 7 of module M00001.
(5) 3-Phospho-D-glyceroyl phosphate <=> D-Glyceraldehyde 3-phosphate. Reaction R01061 (GAPDH), as in step 6 of module M00001.
(6) D-Glyceraldehyde 3-phosphate <=> Glycerone phosphate. Reaction R01015 (TPI1), as in step 5 of module M00001.
(7) Glycerone phosphate + D-Glyceraldehyde 3-phosphate <=> D-Fructose 1,6-bisphosphate. Reaction R01068 (ALDOB, ALDOC), as in step 4 of module M00001.
(8) D-Fructose 1,6-bisphosphate <=> D-Fructose 6-phosphate. D-Fructose 1,6-bisphosphate + H2O <=> D-Fructose 6-phosphate + Orthophosphate (R00762, EC 3.1.3.11). Catalysed by fructose-1,6-bisphosphatase I: 115336766, 115336767.

N-glycan biosynthesis, complex type (module M00075, complete in this genome)
(1) (GlcNAc)3 (Man)5 (Asn)1 <=> (GlcNAc)3 (Man)3 (Asn)1. G00013 + 2 H2O <=> G00014 + 2 alpha-D-Mannose (R05984, EC 3.2.1.114). Catalysed by alpha-mannosidase II: MAN2A1 (115336851), MAN2A2 (115342030).
(2) (GlcNAc)3 (Man)3 (Asn)1 <=> (GlcNAc)4 (Man)3 (Asn)1. UDP-N-acetyl-D-glucosamine + G00014 <=> UDP + G00015 (R05985, EC 2.4.1.143). Catalysed by alpha-1,6-mannosyl-glycoprotein beta-1,2-N-acetylglucosaminyltransferase: MGAT2 (115338575).
(3) (GlcNAc)4 (Man)3 (Asn)1 <=> (GlcNAc)5 (Man)3 (Asn)1. UDP-N-acetyl-D-glucosamine + G00015 <=> UDP + G00019 (R05986, EC 2.4.1.144). Catalysed by beta-1,4-mannosyl-glycoprotein beta-1,4-N-acetylglucosaminyltransferase: MGAT3 (115352370).
(4) From the product of step 2: (GlcNAc)4 (Man)3 (Asn)1 <=> (GlcNAc)5 (Man)3 (Asn)1. UDP-N-acetyl-D-glucosamine + G00015 <=> UDP + G00020 (R05987, EC 2.4.1.145). Catalysed by alpha-1,3-mannosylglycoprotein beta-1,4-N-acetylglucosaminyltransferase A/B: MGAT4B (115334116), MGAT4A (115334492), MGAT4D (115345503).
(5) (GlcNAc)5 (Man)3 (Asn)1 <=> (GlcNAc)6 (Man)3 (Asn)1. UDP-N-acetyl-D-glucosamine + G00020 <=> UDP + G00021 (R05991, EC 2.4.1.155). Catalysed by alpha-1,3(6)-mannosylglycoprotein beta-1,6-N-acetyl-glucosaminyltransferase: MGAT5 (115342453); mannosyl alpha-1,6-glycoprotein beta-1,6-N-acetyl-glucosaminyltransferase, isozyme B: MGAT5B (115341580).
(6) (GlcNAc)6 (Man)3 (Asn)1 <=> (GlcNAc)7 (Man)3 (Asn)1. UDP-N-acetyl-D-glucosamine + G00021 <=> UDP + G00022 (R05992, EC 2.4.1.201). Catalysed by alpha-1,3-mannosylglycoprotein beta-1,4-N-acetylglucosaminyltransferase C: 115334914, MGAT4C (115336341).
(7) From the product of step 2: (GlcNAc)4 (Man)3 (Asn)1 <=> Core fucose. GDP-L-fucose + G00015 <=> GDP + Core fucose (R05988, EC 2.4.1.68). Catalysed by glycoprotein 6-alpha-L-fucosyltransferase: FUT8 (115334673).
(8) Core fucose <=> (Gal)2 (GlcNAc)4 (LFuc)1 (Man)3 (Asn)1. 2 UDP-D-galactose + Core fucose <=> 2 UDP + G00017 (R05989, EC 2.4.1.38). Catalysed by beta-1,4-galactosyltransferase 1: B4GALT1 (115337075); beta-1,4-galactosyltransferase 2: B4GALT2 (115349431); beta-1,4-galactosyltransferase 3: 115343600, B4GALT3 (115345597).
(9) (Gal)2 (GlcNAc)4 (LFuc)1 (Man)3 (Asn)1 <=> DS 3. 2 CMP-N-acetylneuraminate + G00017 <=> 2 CMP + DS 3 (R05990, EC 2.4.3.1). Catalysed by beta-galactoside alpha-2,6-sialyltransferase (sialyltransferase 1): ST6GAL1 (115347041).

Adenine ribonucleotide degradation, AMP => Urate (module M00958, complete in this genome)
(1) AMP <=> IMP. AMP + H2O <=> IMP + Ammonia (R00181, EC 3.5.4.6). Catalysed by AMP deaminase: AMPD1 (115335444), AMPD2 (115335490), AMPD3 (115351526).
(2) IMP <=> Inosine. IMP + H2O <=> Inosine + Orthophosphate (R01126, EC 3.1.3.5). Catalysed by 5'-nucleotidase: NT5M (115335942), NT5C (115341008), NT5C2 (115347924), 115349851, 115351084, NT5C1A (115351504), 115351637; 5'-nucleotidase: NT5E (115353468).
(3) From the substrate of step 1: AMP <=> Adenosine. AMP + H2O <=> Adenosine + Orthophosphate (R00183, EC 3.1.3.5). Catalysed by 5'-nucleotidase: NT5M, NT5C, NT5C2, 115349851, 115351084, NT5C1A, 115351637; 5'-nucleotidase: NT5E.
(4) Adenosine <=> Inosine. Adenosine + H2O <=> Inosine + Ammonia (R01560, EC 3.5.4.4). Catalysed by adenosine deaminase: ADA (115339763); purine-nucleoside/S-methyl-5'-thioadenosine phosphorylase / adenosine deaminase: LACC1 (115350753); adenosine deaminase CECR1: ADA2 (115352319).
(5) Inosine <=> Hypoxanthine. Inosine + Orthophosphate <=> Hypoxanthine + alpha-D-Ribose 1-phosphate (R01863, EC 2.4.2.1). Catalysed by purine-nucleoside phosphorylase: PNP (115346418); purine-nucleoside/S-methyl-5'-thioadenosine phosphorylase / adenosine deaminase: LACC1.
(6) Hypoxanthine <=> Xanthine. Hypoxanthine + NAD+ + H2O <=> Xanthine + NADH + H+ (R01768, EC 1.17.1.4). Catalysed by xanthine dehydrogenase/oxidase: XDH (115350051). Alternatively: Hypoxanthine + Oxygen + H2O <=> Xanthine + Hydrogen peroxide (R01769, EC 1.17.3.2). Catalysed by xanthine dehydrogenase/oxidase: XDH.
(7) Xanthine <=> Urate. Xanthine + NAD+ + H2O <=> Urate + NADH + H+ (R02103, EC 1.17.1.4). Catalysed by xanthine dehydrogenase/oxidase: XDH. Alternatively: Xanthine + H2O + Oxygen <=> Urate + Hydrogen peroxide (R02107, EC 1.17.3.2). Catalysed by xanthine dehydrogenase/oxidase: XDH.

Deoxyribonucleotide biosynthesis, ADP/GDP/CDP/UDP => dATP/dGTP/dCTP/dUTP (module M00053, complete in this genome)
(1) ADP <=> dADP. dADP + Thioredoxin disulfide + H2O <=> Thioredoxin + ADP (R02017, EC 1.17.4.1). Catalysed by ribonucleoside-diphosphate reductase subunit M1: RRM1 (115353382); ribonucleoside-diphosphate reductase subunit M2: RRM2B (115340426), RRM2 (115351299).
(2) dADP <=> dATP. ATP + dADP <=> ADP + dATP (R01137, EC 2.7.4.6). Catalysed by nucleoside-diphosphate kinase: 115335732, NME3 (115335733), 115341320, 115341321, NME6 (115341543), NME7 (115343618); adenylate/nucleoside-diphosphate kinase: 115338651.
(3) New starting compound: GDP <=> dGDP. dGDP + Thioredoxin disulfide + H2O <=> GDP + Thioredoxin (R02019, EC 1.17.4.1). Catalysed by ribonucleoside-diphosphate reductase subunit M1: RRM1; ribonucleoside-diphosphate reductase subunit M2: RRM2B, RRM2.
(4) dGDP <=> dGTP. ATP + dGDP <=> ADP + dGTP (R01857, EC 2.7.4.6). Catalysed by nucleoside-diphosphate kinase: 115335732, NME3, 115341320, 115341321, NME6, NME7; adenylate/nucleoside-diphosphate kinase: 115338651.
(5) New starting compound: CDP <=> dCDP. dCDP + Thioredoxin disulfide + H2O <=> Thioredoxin + CDP (R02024, EC 1.17.4.1). Catalysed by ribonucleoside-diphosphate reductase subunit M1: RRM1; ribonucleoside-diphosphate reductase subunit M2: RRM2B, RRM2.
(6) dCDP <=> dCTP. ATP + dCDP <=> ADP + dCTP (R02326, EC 2.7.4.6). Catalysed by nucleoside-diphosphate kinase: 115335732, NME3, 115341320, 115341321, NME6, NME7; adenylate/nucleoside-diphosphate kinase: 115338651.
(7) New starting compound: UDP <=> dUDP. dUDP + Thioredoxin disulfide + H2O <=> Thioredoxin + UDP (R02018, EC 1.17.4.1). Catalysed by ribonucleoside-diphosphate reductase subunit M1: RRM1; ribonucleoside-diphosphate reductase subunit M2: RRM2B, RRM2.
(8) dUDP <=> dUTP. ATP + dUDP <=> ADP + dUTP (R02331, EC 2.7.4.6). Catalysed by nucleoside-diphosphate kinase: 115335732, NME3, 115341320, 115341321, NME6, NME7; adenylate/nucleoside-diphosphate kinase: 115338651.

Glucuronate pathway (uronate pathway) (module M00014, complete in this genome)
(1) UDP-glucose <=> UDP-glucuronate. UDP-glucose + H2O + 2 NAD+ <=> UDP-glucuronate + 2 NADH + 2 H+ (R00286, EC 1.1.1.22). Catalysed by UDPglucose 6-dehydrogenase: UGDH (115345680).
(2) UDP-glucuronate <=> beta-D-Glucuronoside. UDP-glucuronate + ROH <=> UDP + beta-D-Glucuronoside (R01383, EC 2.4.1.17). Catalysed by glucuronosyltransferase: 115342546, 115343050, 115346626.
(3) beta-D-Glucuronoside <=> D-Glucuronate. H2O + beta-D-Glucuronoside <=> D-Glucuronate + Alcohol (R01478, EC 3.2.1.31). Catalysed by beta-glucuronidase: GUSB (115347136); klotho: KL (115353556).
(4) D-Glucuronate <=> L-Gulonate. L-Gulonate + NADP+ <=> D-Glucuronate + NADPH + H+ (R01481, EC 1.1.1.2). Catalysed by alcohol dehydrogenase (NADP+): AKR1A1 (115348818).
(5) L-Gulonate <=> 3-Dehydro-L-gulonate. L-Gulonate + NAD+ <=> 3-Dehydro-L-gulonate + NADH + H+ (R02640, EC 1.1.1.45). Catalysed by L-gulonate 3-dehydrogenase: CRYL1 (115353354).
(6) 3-Dehydro-L-gulonate <=> L-Xylulose. Reaction R01905. No gene is listed for this step.
(7) L-Xylulose <=> Xylitol. Xylitol + NADP+ <=> L-Xylulose + NADPH + H+ (R01904, EC 1.1.1.10). Catalysed by L-xylulose reductase: DCXR (115340957).
(8) Xylitol <=> D-Xylulose. Xylitol + NAD+ <=> D-Xylulose + NADH + H+ (R01896, EC 1.1.1.14). Catalysed by L-iditol 2-dehydrogenase: SORD (115341687).
(9) D-Xylulose <=> D-Xylulose 5-phosphate. ATP + D-Xylulose <=> ADP + D-Xylulose 5-phosphate (R01639, EC 2.7.1.17). Catalysed by xylulokinase: XYLB (115339132).

Heparan sulfate degradation (module M00078, complete in this genome)
(1) Heparan sulfate <=> (GlcA)2 (GlcN)1 (GlcNAc)1 (LIdoA)1 (S)4. Heparan sulfate + H2O <=> Heparan sulfate + G13034 (R07811, EC 3.2.1.166, 3.2.1.-). Catalysed by heparanase: HPSE (115338962); heparanase 2: HPSE2 (115347997).
(2) (GlcA)2 (GlcN)1 (GlcNAc)1 (LIdoA)1 (S)4 <=> (GlcA)2 (GlcN)1 (GlcNAc)1 (LIdoA)1 (S)3. G13034 + H2O <=> G13035 + Sulfate (R07812, EC 3.1.6.13). Catalysed by iduronate 2-sulfatase: IDS (115333540).
(3) (GlcA)2 (GlcN)1 (GlcNAc)1 (LIdoA)1 (S)3 <=> (GlcA)2 (GlcN)1 (GlcNAc)1 (S)3. G13035 + H2O <=> G13036 + L-Iduronic acid (R07813, EC 3.2.1.76). Catalysed by L-iduronidase: IDUA (115336568).
(4) (GlcA)2 (GlcN)1 (GlcNAc)1 (S)3 <=> (GlcA)2 (GlcN)1 (GlcNAc)1 (S)2. G13036 + H2O <=> G13037 + Sulfate (R07814, EC 3.10.1.1). Catalysed by N-sulfoglucosamine sulfohydrolase: SGSH (115341963).
(5) (GlcA)2 (GlcN)1 (GlcNAc)1 (S)2 <=> (GlcA)2 (GlcNAc)2 (S)2. Acetyl-CoA + G13037 <=> CoA + G13038 (R07815, EC 2.3.1.78). Catalysed by heparan-alpha-glucosaminide N-acetyltransferase: HGSNAT (115339478).
(6) (GlcA)2 (GlcNAc)2 (S)2 <=> (GlcA)2 (GlcNAc)1 (S)2. G13038 + H2O <=> G13039 + N-Acetyl-D-glucosamine (R07816, EC 3.2.1.50). Catalysed by alpha-N-acetylglucosaminidase: NAGLU (115344761).
(7) (GlcA)2 (GlcNAc)1 (S)2 <=> (GlcA)2 (GlcNAc)1 (S)1. Reaction R07817. No gene is listed for this step.
(8) (GlcA)2 (GlcNAc)1 (S)1 <=> (GlcA)1 (GlcNAc)1 (S)1. G13040 + H2O <=> G09660 + D-Glucuronate (R07818, EC 3.2.1.31). Catalysed by beta-glucuronidase: GUSB.
(9) (GlcA)1 (GlcNAc)1 (S)1 <=> (GlcA)1 (GlcNAc)1. G09660 + H2O <=> G02632 + Sulfate (R07819, EC 3.1.6.14). Catalysed by N-acetylglucosamine-6-sulfatase: GNS (115336294).

beta-Oxidation, peroxisome, VLCFA (module M00861, complete in this genome)
(1) (6Z,9Z,12Z,15Z,18Z,21Z)-Tetracosahexaenoyl-CoA => (2E,6Z,9Z,12Z,15Z,18Z,21Z)-Tetracosaheptaenoyl-CoA. (6Z,9Z,12Z,15Z,18Z,21Z)-Tetracosahexaenoyl-CoA + Oxygen <=> (2E,6Z,9Z,12Z,15Z,18Z,21Z)-Tetracosaheptaenoyl-CoA + Hydrogen peroxide (R07934, EC 1.3.3.6). Catalysed by acyl-CoA oxidase: ACOX1, ACOX3.
(2) (2E,6Z,9Z,12Z,15Z,18Z,21Z)-Tetracosaheptaenoyl-CoA => (3R,6Z,9Z,12Z,15Z,18Z,21Z)-3-Hydroxytetracosahexaenoyl-CoA. (3R,6Z,9Z,12Z,15Z,18Z,21Z)-3-Hydroxytetracosahexaenoyl-CoA <=> (2E,6Z,9Z,12Z,15Z,18Z,21Z)-Tetracosaheptaenoyl-CoA + H2O (R07935, EC 4.2.1.119). Catalysed by (3R)-3-hydroxyacyl-CoA dehydrogenase / 3a,7a,12a-trihydroxy-5b-cholest-24-enoyl-CoA hydratase / enoyl-CoA hydratase 2: HSD17B4 (115336530).
(3) (3R,6Z,9Z,12Z,15Z,18Z,21Z)-3-Hydroxytetracosahexaenoyl-CoA => (6Z,9Z,12Z,15Z,18Z,21Z)-3-Oxotetracosahexaenoyl-CoA. (3R,6Z,9Z,12Z,15Z,18Z,21Z)-3-Hydroxytetracosahexaenoyl-CoA + NAD+ <=> (6Z,9Z,12Z,15Z,18Z,21Z)-3-Oxotetracosahexaenoyl-CoA + NADH + H+ (R07936, EC 1.1.1.-). Catalysed by (3R)-3-hydroxyacyl-CoA dehydrogenase / 3a,7a,12a-trihydroxy-5b-cholest-24-enoyl-CoA hydratase / enoyl-CoA hydratase 2: HSD17B4.
(4) (6Z,9Z,12Z,15Z,18Z,21Z)-3-Oxotetracosahexaenoyl-CoA => (4Z,7Z,10Z,13Z,16Z,19Z)-Docosahexaenoyl-CoA. (4Z,7Z,10Z,13Z,16Z,19Z)-Docosahexaenoyl-CoA + Acetyl-CoA <=> CoA + (6Z,9Z,12Z,15Z,18Z,21Z)-3-Oxotetracosahexaenoyl-CoA (R07937, EC 2.3.1.16, 2.3.1.176). Catalysed by acetyl-CoA acyltransferase 1: ACAA1; sterol carrier protein 2: SCP2 (115348992).
(5) New starting compound: (6Z,9Z,12Z,15Z,18Z)-Tetracosapentaenoyl-CoA => (2E,6Z,9Z,12Z,15Z,18Z)-Tetracosahexaenoyl-CoA. (6Z,9Z,12Z,15Z,18Z)-Tetracosapentaenoyl-CoA + Oxygen <=> (2E,6Z,9Z,12Z,15Z,18Z)-Tetracosahexaenoyl-CoA + Hydrogen peroxide (R07950, EC 1.3.3.6). Catalysed by acyl-CoA oxidase: ACOX1, ACOX3.
(6) (2E,6Z,9Z,12Z,15Z,18Z)-Tetracosahexaenoyl-CoA => (3R,6Z,9Z,12Z,15Z,18Z)-3-Hydroxytetracosapentaenoyl-CoA. (3R,6Z,9Z,12Z,15Z,18Z)-3-Hydroxytetracosapentaenoyl-CoA <=> (2E,6Z,9Z,12Z,15Z,18Z)-Tetracosahexaenoyl-CoA + H2O (R07951, EC 4.2.1.119). Catalysed by (3R)-3-hydroxyacyl-CoA dehydrogenase / 3a,7a,12a-trihydroxy-5b-cholest-24-enoyl-CoA hydratase / enoyl-CoA hydratase 2: HSD17B4.
(7) (3R,6Z,9Z,12Z,15Z,18Z)-3-Hydroxytetracosapentaenoyl-CoA => (6Z,9Z,12Z,15Z,18Z)-3-Oxotetracosapentaenoyl-CoA. (3R,6Z,9Z,12Z,15Z,18Z)-3-Hydroxytetracosapentaenoyl-CoA + NAD+ <=> (6Z,9Z,12Z,15Z,18Z)-3-Oxotetracosapentaenoyl-CoA + NADH + H+ (R07952, EC 1.1.1.-). Catalysed by (3R)-3-hydroxyacyl-CoA dehydrogenase / 3a,7a,12a-trihydroxy-5b-cholest-24-enoyl-CoA hydratase / enoyl-CoA hydratase 2: HSD17B4.
(8) (6Z,9Z,12Z,15Z,18Z)-3-Oxotetracosapentaenoyl-CoA => (4Z,7Z,10Z,13Z,16Z)-Docosapentaenoyl-CoA. (4Z,7Z,10Z,13Z,16Z)-Docosapentaenoyl-CoA + Acetyl-CoA <=> CoA + (6Z,9Z,12Z,15Z,18Z)-3-Oxotetracosapentaenoyl-CoA (R07953, EC 2.3.1.16, 2.3.1.176). Catalysed by acetyl-CoA acyltransferase 1: ACAA1; sterol carrier protein 2: SCP2.

Heme biosynthesis, animals and fungi, glycine => heme (module M00868, complete in this genome)
(1) Glycine <=> 5-Aminolevulinate. Succinyl-CoA + Glycine <=> 5-Aminolevulinate + CoA + CO2 (R00830, EC 2.3.1.37). Catalysed by 5-aminolevulinate synthase: ALAS1 (115353763).
(2) 5-Aminolevulinate <=> Porphobilinogen. 2 5-Aminolevulinate <=> Porphobilinogen + 2 H2O (R00036, EC 4.2.1.24). Catalysed by porphobilinogen synthase: ALAD (115335346).
(3) Porphobilinogen <=> Hydroxymethylbilane. 4 Porphobilinogen + H2O <=> Hydroxymethylbilane + 4 Ammonia (R00084, EC 2.5.1.61). Catalysed by hydroxymethylbilane synthase: HMBS (115344503).
(4) Hydroxymethylbilane <=> Uroporphyrinogen III. Hydroxymethylbilane <=> Uroporphyrinogen III + H2O (R03165, EC 4.2.1.75). Catalysed by uroporphyrinogen-III synthase: UROS (115348009).
(5) Uroporphyrinogen III <=> Coproporphyrinogen III. Uroporphyrinogen III <=> Coproporphyrinogen III + 4 CO2 (R03197, EC 4.1.1.37). Catalysed by uroporphyrinogen decarboxylase: UROD (115349415).
(6) Coproporphyrinogen III <=> Protoporphyrinogen IX. Coproporphyrinogen III + Oxygen <=> Protoporphyrinogen IX + 2 CO2 + 2 H2O (R03220, EC 1.3.3.3). Catalysed by coproporphyrinogen III oxidase: CPOX (115343689).
(7) Protoporphyrinogen IX <=> Protoporphyrin. Protoporphyrinogen IX + 3 Oxygen <=> Protoporphyrin + 3 Hydrogen peroxide (R03222, EC 1.3.3.4). Catalysed by protoporphyrinogen/coproporphyrinogen III oxidase: PPOX (115345595).
(8) Protoporphyrin <=> Heme. Protoporphyrin + Fe2+ <=> Heme + 2 H+ (R00310, EC 4.98.1.1). Catalysed by protoporphyrin/coproporphyrin ferrochelatase: FECH (115336785).

beta-Oxidation, peroxisome, tri/dihydroxycholestanoyl-CoA => choloyl/chenodeoxycholoyl-CoA (module M00862, complete in this genome)
(1) (25S)-3alpha,7alpha,12alpha-Trihydroxy-5beta-cholestan-26-oyl-CoA <=> (24E)-3alpha,7alpha,12alpha-Trihydroxy-5beta-cholest-24-enoyl-CoA. (25S)-3alpha,7alpha,12alpha-Trihydroxy-5beta-cholestan-26-oyl-CoA + Acceptor <=> (24E)-3alpha,7alpha,12alpha-Trihydroxy-5beta-cholest-24-enoyl-CoA + Reduced acceptor (R08735, EC 1.17.99.3). Catalysed by 3alpha,7alpha,12alpha-trihydroxy-5beta-cholestanoyl-CoA 24-hydroxylase: ACOX2 (115353747).
(2) (24E)-3alpha,7alpha,12alpha-Trihydroxy-5beta-cholest-24-enoyl-CoA <=> (24R,25R)-3alpha,7alpha,12alpha,24-Tetrahydroxy-5beta-cholestanoyl-CoA. (24R,25R)-3alpha,7alpha,12alpha,24-Tetrahydroxy-5beta-cholestanoyl-CoA <=> (24E)-3alpha,7alpha,12alpha-Trihydroxy-5beta-cholest-24-enoyl-CoA + H2O (R04813, EC 4.2.1.107). Catalysed by (3R)-3-hydroxyacyl-CoA dehydrogenase / 3a,7a,12a-trihydroxy-5b-cholest-24-enoyl-CoA hydratase / enoyl-CoA hydratase 2: HSD17B4.
